ecYeastGEM_Osm (SysBioChalmers/workshops): Purine metabolism
Organism: Saccharomyces cerevisiae S288C
159 reactions and 62 genes.

- 3',5'-cyclic dAMP + H2O + 4.1459e-05 prot_P06776 => dAMP + H+ in the cytoplasm. 3',5'-cyclic-nucleotide phosphodiesterase (No1), encoded by PDE2.
- 3',5'-cyclic IMP + H2O + 4.1459e-05 prot_P06776 => H+ + IMP in the cytoplasm. 3',5'-cyclic-nucleotide phosphodiesterase (No1), encoded by PDE2.
- H2O + IMP + 7.391e-07 prot_Q99312 => inosine + phosphate in the cytoplasm. 5'-nucleotidase (IMP) (No1), encoded by ISN1.
- inosine + phosphate + 2.3343e-06 prot_Q05788 => alpha-D-ribose 1-phosphate(2-) + hypoxanthine in the cytoplasm. inosine phosphorylase (No1), encoded by PNP1.
- alpha-D-ribose 1-phosphate(2-) => pmet_r_0907 in the cytoplasm. phosphopentomutase (arm), encoded by PGM1 or PGM2 or PRM15.
- 1.292e-06 prot_P33401 + pmet_r_0907 => ribose-5-phosphate in the cytoplasm. phosphopentomutase (No1), encoded by PGM1.
- ATP + ribose-5-phosphate => pmet_r_0916 in the cytoplasm. phosphoribosylpyrophosphate synthetase (arm), encoded by (PRS1 and PRS2) or (PRS1 and PRS3) or (PRS1 and PRS4) or (PRS2 and PRS5) or (PRS4 and PRS5).
- pmet_r_0916 + 0.00042088 prot_P32895 + 0.00042088 prot_P38620 => AMP + H+ + PRPP in the cytoplasm. phosphoribosylpyrophosphate synthetase (No1), encoded by PRS1 and PRS2.
- adenine + PRPP => pmet_r_0139 in the cytoplasm. adenine phosphoribosyltransferase (arm), encoded by APT2 or APT1.
- pmet_r_0139 + 9.9206e-05 prot_P36973 => AMP + diphosphate in the cytoplasm. adenine phosphoribosyltransferase (No1), encoded by APT2.
- pmet_r_0139 + 9.9206e-05 prot_P49435 => AMP + diphosphate in the cytoplasm. adenine phosphoribosyltransferase (No2), encoded by APT1.
- guanine + PRPP + 3.6216e-06 prot_Q04178 => diphosphate + GMP in the cytoplasm. guanine phosphoribosyltransferase (No1), encoded by HPT1.
- ATP + GMP + 7.0502e-07 prot_P15454 => ADP + GDP in the cytoplasm. guanylate kinase (No1), encoded by GUK1.
- dATP + GMP + 7.0502e-07 prot_P15454 => dADP + GDP in the cytoplasm. guanylate kinase (GMP:dATP) (No1), encoded by GUK1.
- ATP + dADP + 1.0522e-06 prot_P36010 => ADP + dATP in the cytoplasm. nucleoside diphosphate kinase (No1), encoded by YNK1.
- dADP + GDP + 7.0502e-07 prot_P15454 => dATP + GMP in the cytoplasm. guanylate kinase (GMP:dATP) (reversible) (No1), encoded by GUK1.
- hypoxanthine + PRPP + 0.00010684 prot_Q04178 => diphosphate + IMP in the cytoplasm. hypoxanthine phosphoribosyltransferase (Hypoxanthine) (No1), encoded by HPT1.
- GTP + IMP + L-aspartate + 5.0505e-05 prot_P80210 => adenylo-succinate + GDP + 2 H+ + phosphate in the cytoplasm. adenylosuccinate synthase (No1), encoded by ADE12.
- adenylo-succinate + 3.7037e-05 prot_Q05911 => AMP + fumarate in the cytoplasm. adenylosuccinate lyase (No1), encoded by ADE13.
- AMP + fumarate + 9.5785e-05 prot_Q05911 => adenylo-succinate in the cytoplasm. adenylosuccinate lyase (reversible) (No1), encoded by ADE13.
- H2O + IMP + NAD => pmet_r_0565 in the cytoplasm. IMP dehydrogenase (arm), encoded by IMD2 or IMD3 or IMD4.
- pmet_r_0565 + 0.00011292 prot_P38697 => H+ + NADH + xanthosine-5-phosphate in the cytoplasm. IMP dehydrogenase (No1), encoded by IMD2.
- ATP + H2O + L-glutamine + xanthosine-5-phosphate + 0.00064599 prot_P38625 => AMP + diphosphate + GMP + 2 H+ + L-glutamate in the cytoplasm. GMP synthase (No1), encoded by GUA1.
- pmet_r_0565 + 0.00011292 prot_P50095 => H+ + NADH + xanthosine-5-phosphate in the cytoplasm. IMP dehydrogenase (No2), encoded by IMD3.
- pmet_r_0565 + 0.00011292 prot_P50094 => H+ + NADH + xanthosine-5-phosphate in the cytoplasm. IMP dehydrogenase (No3), encoded by IMD4.
- H2O + IMP => pmet_r_0570_REV in the cytoplasm. inosine monophosphate cyclohydrolase (reversible) (arm), encoded by ADE16 or ADE17.
- 3.23e-05 prot_P54113 + pmet_r_0570_REV => phosphoribosyl-formamido-carboxamide in the cytoplasm. inosine monophosphate cyclohydrolase (reversible) (No1), encoded by ADE16.
- phosphoribosyl-formamido-carboxamide => pmet_r_0570 in the cytoplasm. inosine monophosphate cyclohydrolase (arm), encoded by ADE16 or ADE17.
- pmet_r_0570 + 3.23e-05 prot_P54113 => H2O + IMP in the cytoplasm. inosine monophosphate cyclohydrolase (No1), encoded by ADE16.
- pmet_r_0570 + 3.23e-05 prot_P38009 => H2O + IMP in the cytoplasm. inosine monophosphate cyclohydrolase (No2), encoded by ADE17.
- phosphoribosyl-formamido-carboxamide + THF => pmet_r_0912_REV in the cytoplasm. phosphoribosylaminoimidazolecarboxamide formyltransferase (reversible) (arm), encoded by ADE16 or ADE17.
- 3.23e-05 prot_P54113 + pmet_r_0912_REV => 10-formyl-THF + AICAR in the cytoplasm. phosphoribosylaminoimidazolecarboxamide formyltransferase (reversible) (No1), encoded by ADE16.
- 10-formyl-THF + 5-phospho-ribosyl-glycineamide + 3.7037e-05 prot_P04161 => 5'-phosphoribosyl-N-formylglycineamide + H+ + THF in the cytoplasm. glycinamide ribotide transformylase (No1), encoded by ADE8.
- 5'-phosphoribosyl-N-formylglycineamide + ATP + H2O + L-glutamine + 0.0055556 prot_P38972 => 5'-phosphoribosyl-N-formylglycineamidine + ADP + H+ + L-glutamate + phosphate in the cytoplasm. 5'-phosphoribosylformyl glycinamidine synthetase (No1), encoded by ADE6.
- 5'-phosphoribosyl-N-formylglycineamidine + ATP + 3.9683e-05 prot_P07244 => 5'-phosphoribosyl-5-aminoimidazole + ADP + 2 H+ + phosphate in the cytoplasm. phopshoribosylaminoimidazole synthetase (No1), encoded by ADE57.
- 5'-phosphoribosyl-5-aminoimidazole + ATP + CO2 + H2O + 6.9444e-06 prot_P21264 => ADP + H+ + phosphate + phosphoribosyl-carboxy-aminoimidazole in the cytoplasm. phosphoribosylaminoimidazole-carboxylase (No1), encoded by ADE2.
- ATP + L-aspartate + phosphoribosyl-carboxy-aminoimidazole + 3.5879e-06 prot_P27616 => 5'-phosphoribosyl-4-(N-succinocarboxamide)-5-aminoimidazole + ADP + H+ + phosphate in the cytoplasm. phosphoribosyl amino imidazolesuccinocarbozamide synthetase (No1), encoded by ADE1.
- 5'-phosphoribosyl-4-(N-succinocarboxamide)-5-aminoimidazole + 3.7037e-05 prot_Q05911 => AICAR + fumarate in the cytoplasm. adenylosuccinate lyase (AICAR) (No1), encoded by ADE13.
- 10-formyl-THF + AICAR => pmet_r_0912 in the cytoplasm. phosphoribosylaminoimidazolecarboxamide formyltransferase (arm), encoded by ADE16 or ADE17.
- 3.23e-05 prot_P54113 + pmet_r_0912 => phosphoribosyl-formamido-carboxamide + THF in the cytoplasm. phosphoribosylaminoimidazolecarboxamide formyltransferase (No1), encoded by ADE16.
- 3.23e-05 prot_P38009 + pmet_r_0912 => phosphoribosyl-formamido-carboxamide + THF in the cytoplasm. phosphoribosylaminoimidazolecarboxamide formyltransferase (No2), encoded by ADE17.
- 3.23e-05 prot_P38009 + pmet_r_0912_REV => 10-formyl-THF + AICAR in the cytoplasm. phosphoribosylaminoimidazolecarboxamide formyltransferase (reversible) (No2), encoded by ADE17.
- 3.23e-05 prot_P38009 + pmet_r_0570_REV => phosphoribosyl-formamido-carboxamide in the cytoplasm. inosine monophosphate cyclohydrolase (reversible) (No2), encoded by ADE17.
- H2O + L-glutamine + PRPP + 4.99481e-06 prot_P04046 => 5-phosphoribosylamine + diphosphate + L-glutamate in the cytoplasm. phosphoribosylpyrophosphate amidotransferase (No1), encoded by ADE4.
- 5-phosphoribosylamine + ATP + L-glycine + 3.9683e-05 prot_P07244 => 5-phospho-ribosyl-glycineamide + ADP + H+ + phosphate in the cytoplasm. phosphoribosylglycinamidine synthetase (No1), encoded by ADE57.
- pmet_r_0916 + 0.00042088 prot_P32895 + 0.00042088 prot_P38689 => AMP + H+ + PRPP in the cytoplasm. phosphoribosylpyrophosphate synthetase (No2), encoded by PRS1 and PRS3.
- pmet_r_0916 + 0.00042088 prot_P32895 + 0.00042088 prot_P38063 => AMP + H+ + PRPP in the cytoplasm. phosphoribosylpyrophosphate synthetase (No3), encoded by PRS1 and PRS4.
- pmet_r_0916 + 0.00042088 prot_P38620 + 0.00042088 prot_Q12265 => AMP + H+ + PRPP in the cytoplasm. phosphoribosylpyrophosphate synthetase (No4), encoded by PRS2 and PRS5.
- pmet_r_0916 + 0.00042088 prot_P38063 + 0.00042088 prot_Q12265 => AMP + H+ + PRPP in the cytoplasm. phosphoribosylpyrophosphate synthetase (No5), encoded by PRS4 and PRS5.
- ribose-5-phosphate => pmet_r_0907_REV in the cytoplasm. phosphopentomutase (reversible) (arm), encoded by PGM1 or PGM2 or PRM15.
- 1.292e-06 prot_P33401 + pmet_r_0907_REV => alpha-D-ribose 1-phosphate(2-) in the cytoplasm. phosphopentomutase (reversible) (No1), encoded by PGM1.
- alpha-D-ribose 1-phosphate(2-) + guanine + 1.7581e-06 prot_Q05788 => guanosine + phosphate in the cytoplasm. guanosine phosphorylase (reversible) (No1), encoded by PNP1.
- guanosine + phosphate + 4.7081e-06 prot_Q05788 => alpha-D-ribose 1-phosphate(2-) + guanine in the cytoplasm. guanosine phosphorylase (No1), encoded by PNP1.
- alpha-D-ribose 1-phosphate(2-) + hypoxanthine + 2.1872e-06 prot_Q05788 => inosine + phosphate in the cytoplasm. inosine phosphorylase (reversible) (No1), encoded by PNP1.
- guanine + H+ + H2O + 4.2801e-07 prot_Q07729 => 9H-xanthine + ammonium in the cytoplasm. guanine deaminase (No1), encoded by GUD1.
- 1.292e-06 prot_P37012 + pmet_r_0907_REV => alpha-D-ribose 1-phosphate(2-) in the cytoplasm. phosphopentomutase (reversible) (No2), encoded by PGM2.
- 1.6057e-06 prot_Q03262 + pmet_r_0907_REV => alpha-D-ribose 1-phosphate(2-) in the cytoplasm. phosphopentomutase (reversible) (No3), encoded by PRM15.
- 1.292e-06 prot_P37012 + pmet_r_0907 => ribose-5-phosphate in the cytoplasm. phosphopentomutase (No2), encoded by PGM2.
- pmet_r_0907 + 1.6057e-06 prot_Q03262 => ribose-5-phosphate in the cytoplasm. phosphopentomutase (No3), encoded by PRM15.
- 3',5'-cyclic GMP + H2O + 4.1459e-05 prot_P06776 => GMP + H+ in the cytoplasm. 3',5'-cyclic-nucleotide phosphodiesterase (No1), encoded by PDE2.
- 3',5'-cyclic CMP + H2O + 4.1459e-05 prot_P06776 => CMP + H+ in the cytoplasm. 3',5'-cyclic-nucleotide phosphodiesterase (No1), encoded by PDE2.
- adenine + H+ + H2O + 5.0505e-05 prot_P53909 => ammonium + hypoxanthine in the cytoplasm. adenine deaminase (No1), encoded by AAH1.
- adenosine + H+ + H2O + 5.0505e-05 prot_P53909 => ammonium + inosine in the cytoplasm. adenosine deaminase (No1), encoded by AAH1.
- adenosine + ATP + 1.0893e-05 prot_P47143 => ADP + AMP + H+ in the cytoplasm. adenosine kinase (No1), encoded by ADO1.
- AMP + H+ + H2O + 5.8492e-07 prot_P15274 => ammonium + IMP in the cytoplasm. adenosine monophosphate deaminase (No1), encoded by AMD1.
- ATP + 8.1699e-06 prot_P08678 => 3',5'-cyclic AMP + diphosphate in the cytoplasm. adenylate cyclase (No1), encoded by CYR1.
- 3',5'-cyclic AMP + H2O => pmet_r_0033 in the cytoplasm. 3',5'-cyclic-nucleotide phosphodiesterase (arm), encoded by PDE1 or PDE2.
- pmet_r_0033 + 1.3228e-05 prot_P22434 => AMP + H+ in the cytoplasm. 3',5'-cyclic-nucleotide phosphodiesterase (No1), encoded by PDE1.
- pmet_r_0033 + 4.1459e-05 prot_P06776 => AMP + H+ in the cytoplasm. 3',5'-cyclic-nucleotide phosphodiesterase (No2), encoded by PDE2.
- AMP + ATP => pmet_r_0148 in the cytoplasm. adenylate kinase (arm), encoded by FAP7 or ADK1.
- pmet_r_0148 + 5.5556e-06 prot_Q12055 => 2 ADP in the cytoplasm. adenylate kinase (No1), encoded by FAP7.
- pmet_r_0148 + 5.5556e-06 prot_P07170 => 2 ADP in the cytoplasm. adenylate kinase (No2), encoded by ADK1.
- AMP [mitochondrion] + ATP [mitochondrion] + 2.3742e-06 prot_P26364 [cytoplasm] => 2 ADP [mitochondrion]. adenylate kinase (No1), encoded by ADK2.
- AMP [mitochondrion] + GTP [mitochondrion] + 2.3742e-06 prot_P26364 [cytoplasm] => ADP [mitochondrion] + GDP [mitochondrion]. adenylate kinase (GTP) (No1), encoded by ADK2.
- ADP + ATP + H+ + 2.8935e-06 prot_P22108 => P(1),P(4)-bis(5'-adenosyl) tetraphosphate + phosphate in the cytoplasm. ATP adenylyltransferase (No1), encoded by APA2.
- H2O + P(1),P(4)-bis(5'-adenosyl) tetraphosphate + 0.00040404 prot_P49775 => 2 ADP + 2 H+ in the cytoplasm. Ap4A hydrolase (No1), encoded by HNT2.
- ADP + GTP + H+ + 2.8935e-06 prot_P16550 => P1-(5'-adenosyl),P4-(5'-guanosyl) tetraphosphate + phosphate in the cytoplasm. ATP adenylyltransferase (No1), encoded by APA1.
- GDP + GTP + H+ + 2.8935e-06 prot_P16550 => P(1),P(4)-bis(5'-guanosyl) tetraphosphate + phosphate in the cytoplasm. ATP adenylyltransferase (No1), encoded by APA1.
- ATP + H2O => pmet_r_0227 in the cytoplasm. ATPase, cytosolic (arm), encoded by (PMP1 and PMP2 and PMA1) or (PMP1 and PMP2 and PMA2) or YND1.
- pmet_r_0227 [cytoplasm] + 9.2593e-05 prot_P05030 [cytoplasm] + 9.2593e-05 prot_P32903 [cytoplasm] + 9.2593e-05 prot_P40975 [cytoplasm] => ADP [cytoplasm] + H+ [extracellular] + phosphate [cytoplasm]. ATPase, cytosolic (No1), encoded by PMP1 and PMP2 and PMA1.
- pmet_r_0227 [cytoplasm] + 9.2593e-05 prot_P32903 [cytoplasm] + 9.2593e-05 prot_P40975 [cytoplasm] + 9.2593e-05 prot_P19657 [cytoplasm] => ADP [cytoplasm] + H+ [extracellular] + phosphate [cytoplasm]. ATPase, cytosolic (No2), encoded by PMP1 and PMP2 and PMA2.
- 2'-deoxyadenosine + H+ + H2O + 5.0505e-05 prot_P53909 => 2'-deoxyinosine + ammonium in the cytoplasm. deoxyadenosine deaminase (No1), encoded by AAH1.
- ADP + H2O + 3.5935e-06 prot_P40009 => AMP + H+ + phosphate in the cytoplasm. nucleoside diphosphatase (No1), encoded by YND1.
- GDP + H2O + 2.6787e-06 prot_P40009 => GMP + H+ + phosphate in the cytoplasm. nucleoside diphosphatase (No1), encoded by YND1.
- H2O + UDP + 3.4336e-06 prot_P40009 => H+ + phosphate + UMP in the cytoplasm. nucleoside diphosphatase (No1), encoded by YND1.
- ATP + dTDP + 2.0886e-05 prot_P36010 => ADP + dTTP in the cytoplasm. nucleoside diphosphate kinase (No1), encoded by YNK1.
- ATP + GDP + 1.0522e-06 prot_P36010 => ADP + GTP in the cytoplasm. nucleoside diphosphate kinase (No1), encoded by YNK1.
- GTP + H2O => pmet_r_0804 in the cytoplasm. nucleoside triphosphatase (arm), encoded by FUN12 or DNM1 or YND1.
- pmet_r_0804 + 3.1566e-05 prot_P39730 => GDP + H+ + phosphate in the cytoplasm. nucleoside triphosphatase (No1), encoded by FUN12.
- pmet_r_0804 + 8.9606e-05 prot_P54861 => GDP + H+ + phosphate in the cytoplasm. nucleoside triphosphatase (No2), encoded by DNM1.
- 3.4336e-06 prot_P40009 + pmet_r_0804 => GDP + H+ + phosphate in the cytoplasm. nucleoside triphosphatase (No3), encoded by YND1.
- ATP + UDP + 1.0522e-06 prot_P36010 => ADP + UTP in the cytoplasm. nucleoside-diphosphate kinase (ATP:UDP) (No1), encoded by YNK1.
- H2O + UTP + 2.6864e-06 prot_P40009 => H+ + phosphate + UDP in the cytoplasm. nucleoside triphosphatase (No1), encoded by YND1.
- nicotinamide ribose + phosphate + 4.9603e-06 prot_Q07938 + 4.9603e-06 prot_Q04179 + 4.9603e-06 prot_Q05788 => alpha-D-ribose 1-phosphate(2-) + H+ + nicotinamide in the cytoplasm. purine-nucleoside phosphorylase (No1), encoded by URH1 and MEU1 and PNP1.
- ADP + H+ + phosphoenolpyruvate => pmet_r_0962 in the cytoplasm. pyruvate kinase (arm), encoded by CDC19 or PYK2.
- pmet_r_0962 + 1.1973e-06 prot_P00549 => ATP + pyruvate in the cytoplasm. pyruvate kinase (No1), encoded by CDC19.
- pmet_r_0962 + 1.1973e-06 prot_P52489 => ATP + pyruvate in the cytoplasm. pyruvate kinase (No2), encoded by PYK2.
- ADP + TRX1 => pmet_r_0974 in the cytoplasm. ribonucleotide reductase (arm), encoded by RNR1 or RNR4 or RNR3 or RNR2.
- pmet_r_0974 + 0.00095785 prot_P21524 => dADP + H2O + TRX1 disulphide in the cytoplasm. ribonucleotide reductase (No1), encoded by RNR1.
- pmet_r_0974 + 0.00095785 prot_P49723 => dADP + H2O + TRX1 disulphide in the cytoplasm. ribonucleotide reductase (No2), encoded by RNR4.
- pmet_r_0974 + 0.00095785 prot_P21672 => dADP + H2O + TRX1 disulphide in the cytoplasm. ribonucleotide reductase (No3), encoded by RNR3.
- pmet_r_0974 + 0.00095785 prot_P09938 => dADP + H2O + TRX1 disulphide in the cytoplasm. ribonucleotide reductase (No4), encoded by RNR2.
- ADP + TRX1 => pmet_r_0975 in the nucleus. ribonucleotide reductase (arm), encoded by RNR1 or RNR4 or RNR3 or RNR2.
- 0.00095785 prot_P21524 [cytoplasm] + pmet_r_0975 [nucleus] => dADP [nucleus] + H2O [nucleus] + TRX1 disulphide [nucleus]. ribonucleotide reductase (No1), encoded by RNR1.
- 0.00095785 prot_P49723 [cytoplasm] + pmet_r_0975 [nucleus] => dADP [nucleus] + H2O [nucleus] + TRX1 disulphide [nucleus]. ribonucleotide reductase (No2), encoded by RNR4.
- 0.00095785 prot_P21672 [cytoplasm] + pmet_r_0975 [nucleus] => dADP [nucleus] + H2O [nucleus] + TRX1 disulphide [nucleus]. ribonucleotide reductase (No3), encoded by RNR3.
- 0.00095785 prot_P09938 [cytoplasm] + pmet_r_0975 [nucleus] => dADP [nucleus] + H2O [nucleus] + TRX1 disulphide [nucleus]. ribonucleotide reductase (No4), encoded by RNR2.
- CDP + TRX1 => pmet_r_0977 in the nucleus. ribonucleotide reductase (arm), encoded by RNR1 or RNR4 or RNR3 or RNR2.
- 0.00095785 prot_P21524 [cytoplasm] + pmet_r_0977 [nucleus] => dCDP [nucleus] + H2O [nucleus] + TRX1 disulphide [nucleus]. ribonucleotide reductase (No1), encoded by RNR1.
- 0.00095785 prot_P49723 [cytoplasm] + pmet_r_0977 [nucleus] => dCDP [nucleus] + H2O [nucleus] + TRX1 disulphide [nucleus]. ribonucleotide reductase (No2), encoded by RNR4.
- 0.00095785 prot_P21672 [cytoplasm] + pmet_r_0977 [nucleus] => dCDP [nucleus] + H2O [nucleus] + TRX1 disulphide [nucleus]. ribonucleotide reductase (No3), encoded by RNR3.
- 0.00095785 prot_P09938 [cytoplasm] + pmet_r_0977 [nucleus] => dCDP [nucleus] + H2O [nucleus] + TRX1 disulphide [nucleus]. ribonucleotide reductase (No4), encoded by RNR2.
- GDP + TRX1 => pmet_r_0978 in the cytoplasm. ribonucleotide reductase (arm), encoded by RNR1 or RNR4 or RNR3 or RNR2.
- 0.00095785 prot_P21524 + pmet_r_0978 => dGDP + H2O + TRX1 disulphide in the cytoplasm. ribonucleotide reductase (No1), encoded by RNR1.
- ATP + dGDP + 1.0522e-06 prot_P36010 => ADP + dGTP in the cytoplasm. nucleoside diphosphate kinase (No1), encoded by YNK1.
- ADP + dGDP + 7.0502e-07 prot_P15454 => ATP + dGMP in the cytoplasm. deoxyguanylate kinase (dGMP:ATP) (reversible) (No1), encoded by GUK1.
- ATP + dGMP + 3.0864e-06 prot_P15454 => ADP + dGDP in the cytoplasm. deoxyguanylate kinase (dGMP:ATP) (No1), encoded by GUK1.
- 0.00095785 prot_P49723 + pmet_r_0978 => dGDP + H2O + TRX1 disulphide in the cytoplasm. ribonucleotide reductase (No2), encoded by RNR4.
- 0.00095785 prot_P21672 + pmet_r_0978 => dGDP + H2O + TRX1 disulphide in the cytoplasm. ribonucleotide reductase (No3), encoded by RNR3.
- 0.00095785 prot_P09938 + pmet_r_0978 => dGDP + H2O + TRX1 disulphide in the cytoplasm. ribonucleotide reductase (No4), encoded by RNR2.
- GDP + TRX1 => pmet_r_0979 in the nucleus. ribonucleotide reductase (arm), encoded by RNR1 or RNR4 or RNR3 or RNR2.
- 0.00095785 prot_P21524 [cytoplasm] + pmet_r_0979 [nucleus] => dGDP [nucleus] + H2O [nucleus] + TRX1 disulphide [nucleus]. ribonucleotide reductase (No1), encoded by RNR1.
- 0.00095785 prot_P49723 [cytoplasm] + pmet_r_0979 [nucleus] => dGDP [nucleus] + H2O [nucleus] + TRX1 disulphide [nucleus]. ribonucleotide reductase (No2), encoded by RNR4.
- 0.00095785 prot_P21672 [cytoplasm] + pmet_r_0979 [nucleus] => dGDP [nucleus] + H2O [nucleus] + TRX1 disulphide [nucleus]. ribonucleotide reductase (No3), encoded by RNR3.
- 0.00095785 prot_P09938 [cytoplasm] + pmet_r_0979 [nucleus] => dGDP [nucleus] + H2O [nucleus] + TRX1 disulphide [nucleus]. ribonucleotide reductase (No4), encoded by RNR2.
- ATP + H+ + sulphate + 1.1384e-05 prot_P08536 => 5'-adenylyl sulfate + diphosphate in the cytoplasm. sulfate adenylyltransferase (No1), encoded by MET3.
- 5'-adenylyl sulfate + ATP + 6.3131e-05 prot_Q02196 => 3'-phospho-5'-adenylyl sulfate + ADP + H+ in the cytoplasm. adenylyl-sulfate kinase (No1), encoded by MET14.
- ADP + H+ + sulphate + 2.8935e-06 prot_P16550 => 5'-adenylyl sulfate + phosphate in the cytoplasm. sulfate adenylyltransferase (ADP) (No1), encoded by APA1.
- ADP [mitochondrion] + GDP [mitochondrion] + 2.3742e-06 prot_P26364 [cytoplasm] => AMP [mitochondrion] + GTP [mitochondrion]. adenylate kinase (GTP) (reversible) (No1), encoded by ADK2.
- 2 ADP + 2 H+ + 0.00040404 prot_P49775 => H2O + P(1),P(4)-bis(5'-adenosyl) tetraphosphate in the cytoplasm. Ap4A hydrolase (reversible) (No1), encoded by HNT2.
- allantoate + H2O + 3.7037e-07 prot_P25335 => urea + ureidoglycolic acid in the cytoplasm. allantoate amidinohydrolase (No1), encoded by DAL2.
- urea + ureidoglycolic acid + 3.7037e-07 prot_P25335 => allantoate + H2O in the cytoplasm. allantoate amidinohydrolase (reversible) (No1), encoded by DAL2.
- allantoate + H+ + 6.6138e-07 prot_P32375 => allantoin + H2O in the cytoplasm. allantoinase, reaction (reversible) (No1), encoded by DAL1.
- allantoin + H2O + 6.6138e-07 prot_P32375 => allantoate + H+ in the cytoplasm. allantoinase, reaction (No1), encoded by DAL1.
- 2 H+ + H2O + ureidoglycolic acid + 0.015432 prot_P32459 => 2 ammonium + CO2 + glyoxylate in the cytoplasm. ureidoglycolate hydrolase (No1), encoded by DAL3.
- CDP + H2O + 9.201e-08 prot_P40009 => CMP + H+ + phosphate in the cytoplasm. nucleoside diphosphatase (No1), encoded by YND1.
- H2O + IDP + 3.4766e-06 prot_P40009 => H+ + IMP + phosphate in the cytoplasm. nucleoside diphosphatase (No1), encoded by YND1.
- ATP + CDP + 1.0522e-06 prot_P36010 => ADP + CTP in the cytoplasm. nucleoside diphosphate kinase (No1), encoded by YNK1.
- CTP + H2O + 9.201e-08 prot_P40009 => CDP + H+ + phosphate in the cytoplasm. nucleoside triphosphatase (No1), encoded by YND1.
- CDP + TRX1 => pmet_r_0976 in the cytoplasm. ribonucleotide reductase (arm), encoded by RNR1 or RNR4 or RNR3 or RNR2.
- 0.00095785 prot_P21524 + pmet_r_0976 => dCDP + H2O + TRX1 disulphide in the cytoplasm. ribonucleotide reductase (No1), encoded by RNR1.
- ATP + dCDP + 1.0522e-06 prot_P36010 => ADP + dCTP in the cytoplasm. nucleoside diphosphate kinase (No1), encoded by YNK1.
- 0.00095785 prot_P49723 + pmet_r_0976 => dCDP + H2O + TRX1 disulphide in the cytoplasm. ribonucleotide reductase (No2), encoded by RNR4.
- 0.00095785 prot_P21672 + pmet_r_0976 => dCDP + H2O + TRX1 disulphide in the cytoplasm. ribonucleotide reductase (No3), encoded by RNR3.
- 0.00095785 prot_P09938 + pmet_r_0976 => dCDP + H2O + TRX1 disulphide in the cytoplasm. ribonucleotide reductase (No4), encoded by RNR2.
- ATP + IDP + 1.0522e-06 prot_P36010 => ADP + ITP in the cytoplasm. nucleoside diphosphate kinase (No1), encoded by YNK1.
- H2O + ITP + 2.638e-06 prot_P40009 => H+ + IDP + phosphate in the cytoplasm. nucleoside triphosphatase (No1), encoded by YND1.
- ATP + dIDP + 1.0522e-06 prot_P36010 => ADP + dITP in the cytoplasm. nucleoside diphosphate kinase (No1), encoded by YNK1.
- ADP + dITP + 2.0886e-05 prot_P36010 => ATP + dIDP in the cytoplasm. nucleoside diphosphate kinase (reversible) (No1), encoded by YNK1.
- ATP + dUDP + 1.0522e-06 prot_P36010 => ADP + dUTP in the cytoplasm. nucleoside diphosphate kinase (No1), encoded by YNK1.
- ADP + dUTP + 2.0886e-05 prot_P36010 => ATP + dUDP in the cytoplasm. nucleoside diphosphate kinase (reversible) (No1), encoded by YNK1.
- D-glucose 6-phosphate => pmet_r_0888 in the cytoplasm. phosphoglucomutase (arm), encoded by PGM2 or PGM1.
- pmet_r_0888 + 1.292e-06 prot_P37012 => D-glucose 1-phosphate in the cytoplasm. phosphoglucomutase (No1), encoded by PGM2.
- D-glucose 1-phosphate => pmet_r_0888_REV in the cytoplasm. phosphoglucomutase (reversible) (arm), encoded by PGM2 or PGM1.
- 1.292e-06 prot_P37012 + pmet_r_0888_REV => D-glucose 6-phosphate in the cytoplasm. phosphoglucomutase (reversible) (No1), encoded by PGM2.
- 1.292e-06 prot_P33401 + pmet_r_0888_REV => D-glucose 6-phosphate in the cytoplasm. phosphoglucomutase (reversible) (No2), encoded by PGM1.
- pmet_r_0888 + 1.292e-06 prot_P33401 => D-glucose 1-phosphate in the cytoplasm. phosphoglucomutase (No2), encoded by PGM1.
- guanosine [mitochondrion] + phosphate [mitochondrion] + 4.7081e-06 prot_Q05788 [cytoplasm] => alpha-D-ribose 1-phosphate(2-) [mitochondrion] + guanine [mitochondrion]. guanosine phosphorylase (No1), encoded by PNP1.
- alpha-D-ribose 1-phosphate(2-) [mitochondrion] + guanine [mitochondrion] + 1.7581e-06 prot_Q05788 [cytoplasm] => guanosine [mitochondrion] + phosphate [mitochondrion]. guanosine phosphorylase (reversible) (No1), encoded by PNP1.

Genes: PDE1, PDE2, ISN1, ADE6, AAH1, APT2, APT1, ADO1, AMD1, CYR1, FAP7, ADK1, ADK2, ADE13, ADE12, MET14, DAL2, DAL1, HNT2, APA2, APA1, PMP1, PMP2, PMA1, PMA2, YND1, GUK1, ADE8, GUA1, GUD1, HPT1, IMD2, IMD3, IMD4, ADE16, ADE17, YNK1, FUN12, DNM1, ADE57, PGM2, PGM1, PRM15, ADE1, ADE2, ADE4, PRS1, PRS2, PRS3, PRS4, PRS5, URH1, MEU1, PNP1, CDC19, PYK2, RNR1, RNR4, RNR3, RNR2, MET3, DAL3